One subsystem of GCF_041226065.1 (pascalaldo/bigg_models_data), a genome-scale metabolic model of an organism or community that the file does not name: 19 reactions and 7 genes.
The model file names no subsystems; reactions are grouped by the subsystem or pathway that their identifiers have in BiGG, VMH, KEGG or MetaCyc, so a group may be only a fragment of its pathway.

- DATP + Uridine → DADP + H+ + UMP in the cytosol. DATP:uridine 5'-phosphotransferase (EC 2.7.1.48), encoded by CLOINNGCF_041226065_10690. KEGG R01549; MetaNetX MNXR97177.
- DCMP + H2O + H+ → DUMP + Ammonium in the cytosol. DCMP deaminase (EC 3.5.4.12), encoded by CLOINNGCF_041226065_05425 or CLOINNGCF_041226065_07025. Rhea 22924, 22925; KEGG R01663; MetaNetX MNXR97185.
- DGTP + Uridine → DGDP + H+ + UMP in the cytosol. DGTP:uridine 5'-phosphotransferase (EC 2.7.1.48), encoded by CLOINNGCF_041226065_10690. KEGG R01880; MetaNetX MNXR97351.
- DTTP + Uridine → DTDP + H+ + UMP in the cytosol. DTTP:uridine 5'-phosphotransferase (EC 2.7.1.48), encoded by CLOINNGCF_041226065_10690. KEGG R02097; MetaNetX MNXR97811.
- Cytosine + Alpha-D-Ribose 1-phosphate ⇌ Cytidine + Phosphate in the cytosol. Pyrimidine-nucleoside phosphorylase (cytosine) (EC 2.4.2.2), encoded by CLOINNGCF_041226065_02550. KEGG R02296; MetaNetX MNXR103376.
- Cytidine + DATP → CMP + DADP + H+ in the cytosol. DATP:cytidine 5'-phosphotransferase (EC 2.7.1.48), encoded by CLOINNGCF_041226065_10690. KEGG R01548; MetaNetX MNXR97172.
- Cytidine + DCTP → CMP + DCDP + H+ in the cytosol. DCTP:cytidine 5'-phosphotransferase (EC 2.7.1.48), encoded by CLOINNGCF_041226065_10690. KEGG R02371; MetaNetX MNXR97200.
- Cytidine + DGTP → CMP + DGDP + H+ in the cytosol. DGTP:cytidine 5'-phosphotransferase (EC 2.7.1.48), encoded by CLOINNGCF_041226065_10690. KEGG R02091; MetaNetX MNXR97326.
- Cytidine + DTTP → CMP + DTDP + H+ in the cytosol. DTTP:cytidine 5'-phosphotransferase (EC 2.7.1.48), encoded by CLOINNGCF_041226065_10690. KEGG R02096; MetaNetX MNXR97808.
- Cytidine + DUTP ⇌ CMP + DUDP + H+ in the cytosol. DUTP:cytidine 5'-phosphotransferase (EC 2.7.1.48), encoded by CLOINNGCF_041226065_10690. KEGG R02372; MetaNetX MNXR97821.
- Cytidine + ITP → CMP + H+ + IDP in the cytosol. ITP:cytidine 5'-phosphotransferase (EC 2.7.1.48), encoded by CLOINNGCF_041226065_08465 or CLOINNGCF_041226065_10690. KEGG R00962; MetaNetX MNXR100885.
- H+ + IDP + Phosphoenolpyruvate → ITP + Pyruvate in the cytosol. Pyruvate kinase(5) (EC 2.7.1.40), encoded by CLOINNGCF_041226065_17640. KEGG R00724; MetaNetX MNXR103374.
- ITP + Uridine → H+ + IDP + UMP in the cytosol. Uridine kinase (ITP:Uridine) (EC 2.7.1.48), encoded by CLOINNGCF_041226065_08465 or CLOINNGCF_041226065_10690. KEGG R00970; MetaNetX MNXR105164.
- Cytidine + UTP → CMP + H+ + UDP in the cytosol. UTP:cytidine 5'-phosphotransferase (EC 2.7.1.48), encoded by CLOINNGCF_041226065_10690. KEGG R00516; MetaNetX MNXR105173.
- CTP + Reduced FMN → DCTP + FMN C17H19N4O9P + H2O in the cytosol. RNTR3_2, encoded by CLOINNGCF_041226065_01650.
- DCTP + Uridine → DCDP + H+ + UMP in the cytosol. DCTP:uridine 5'-phosphotransferase (EC 2.7.1.48), encoded by CLOINNGCF_041226065_10690. KEGG R02327; MetaNetX MNXR97206.
- Reduced FMN + UTP → DUTP + FMN C17H19N4O9P + H2O in the cytosol. RNTR4_2, encoded by CLOINNGCF_041226065_01650.
- DUTP + Uridine → DUDP + H+ + UMP in the cytosol. DUTP:uridine 5'-phosphotransferase (EC 2.7.1.48), encoded by CLOINNGCF_041226065_10690. KEGG R02332; MetaNetX MNXR97823.
- Uridine + UTP → H+ + UDP + UMP in the cytosol. UTP:uridine 5'-phosphotransferase (EC 2.7.1.48), encoded by CLOINNGCF_041226065_10690. KEGG R00967; MetaNetX MNXR105177.

Genes: CLOINNGCF_041226065_10690, CLOINNGCF_041226065_05425, CLOINNGCF_041226065_07025, CLOINNGCF_041226065_08465, CLOINNGCF_041226065_17640, CLOINNGCF_041226065_02550, CLOINNGCF_041226065_01650

Subsystem: Pyrimidine metabolism